A KEGG organism pathway
Organism: Bacillus sp. KICET-3 (Prokaryotes > Bacteria > Bacilli > Bacillus)
Projected from a reference pathway through KEGG orthologs, so not all of it need apply to this organism.
Only part of this genome's gene assignments is listed here.

Reactions
- Sulfate => Adenylyl sulfate. ATP + Sulfate <=> Diphosphate + Adenylyl sulfate (R00529, EC 2.7.7.4). Catalysed by sulfate adenylyltransferase: sat (R5H20_08930).
- (2S,4S)-4-Hydroxy-2,3,4,5-tetrahydrodipicolinate => 2,3,4,5-Tetrahydrodipicolinate. 2,3,4,5-Tetrahydrodipicolinate + NAD+ + H2O <=> (2S,4S)-4-Hydroxy-2,3,4,5-tetrahydrodipicolinate + NADH + H+ (R04198, EC 1.17.1.8). Catalysed by 4-hydroxy-tetrahydrodipicolinate reductase: dapB (R5H20_13680).
- (2S,4S)-4-Hydroxy-2,3,4,5-tetrahydrodipicolinate => 2,3,4,5-Tetrahydrodipicolinate. 2,3,4,5-Tetrahydrodipicolinate + NADP+ + H2O <=> (2S,4S)-4-Hydroxy-2,3,4,5-tetrahydrodipicolinate + NADPH + H+ (R04199, EC 1.17.1.8). Catalysed by 4-hydroxy-tetrahydrodipicolinate reductase: dapB.

Other genes on the map
- asd (R5H20_09530): aspartate-semialdehyde dehydrogenase [K00133; EC 1.2.1.11]

Name of this pathway: Monobactam biosynthesis - Bacillus sp. KICET-3
KEGG pathway bakc00261
Class: Metabolism > Biosynthesis of other secondary metabolites

Monobactams are beta-lactam antibiotics containing a monocyclic beta-lactam nucleus, which is structurally different from penicillin and cephalosporin core structures with another fused ring. This diagram shows biosynthesis of nocardicin A, a naturally occurring monobactam, via the pentapeptide formed by condensation of L-4-hydroxyphenylglycine (L-pHPG), L-arginine and L-serine. Other naturally occurring monobactams are also shown but the biosynthetic pathway is not yet fully characterized. Sulfazecin and other 3-aminomonobactamic acid derivatives are derived from serine or threonine, and tabtoxinine-beta-lactam is a phytotoxin. Aztreonam, a synthetic monobactam originally isolated as SQ 26,180 from Chromobacterium violaceum, is the first clinically used monobactam.
